One subsystem of Gut microbiome atlas model msp_1808, a genome-scale metabolic model of Prevotella veroralis (metagenomic species pangenome msp_1808): 16 reactions.
The model file names no subsystems; reactions are grouped by the subsystem or pathway that their identifiers have in BiGG, VMH, KEGG or MetaCyc, so a group may be only a fragment of its pathway.

- 2 NAD + CoA + Mevalonic acid <-> 2 NADH + 2 H+ + HMG-CoA in the cytosol. (R)-Mevalonate:NAD+ oxidoreductase (CoA-acetylating) (EC 1.1.1.88), no gene assigned.
- ATP + 5-phosphomevalonate <-> ADP + 5-diphosphomevalonate in the cytosol. ATP:(R)-5-phosphomevalonate phosphotransferase (EC 2.7.4.2), no gene assigned.
- ATP + 5-diphosphomevalonate -> ADP + Phosphate + CO2 + Isopentenyldiphosphate in the cytosol. ATP:(R)-5-diphosphomevalonate carboxy-lyase (dehydrating) (EC 4.1.1.33), no gene assigned.
- Isopentenyldiphosphate <-> DMAPP in the cytosol. Isopentenyl-diphosphate delta3-delta2-isomerase (EC 5.3.3.2), no gene assigned.
- Isopentenyldiphosphate + DMAPP -> PPi + Geranyldiphosphate in the cytosol. Dimethylallyl-diphosphate:isopentenyl-diphosphate (EC 2.5.1.1, 2.5.1.10, 2.5.1.29), no gene assigned.
- Isopentenyldiphosphate + Geranyldiphosphate -> PPi + Farnesyldiphosphate in the cytosol. Geranyl-diphosphate:isopentenyl-diphosphate geranyltrans-transferase (EC 2.5.1.1, 2.5.1.10, 2.5.1.29), no gene assigned.
- Isopentenyldiphosphate + Farnesyldiphosphate -> PPi + Geranylgeranyl diphosphate in the cytosol. trans,trans-Farnesyl-diphosphate:isopentenyl-diphosphate (EC 2.5.1.29), no gene assigned.
- 3 Isopentenyldiphosphate + Farnesyldiphosphate -> 3 PPi + all-trans-Hexaprenyl diphosphate in the cytosol. Hexaprenyl-pyrophosphate-synthase (EC 2.5.1.83), no gene assigned.
- 7 Isopentenyldiphosphate + trans,trans,cis-Geranylgeranyl diphosphate -> 7 PPi + Bactoprenyl diphosphate in the cytosol. di-trans,poly-cis-Decaprenyl-diphosphate:isopentenyl-diphosphate (EC 2.5.1.31), no gene assigned.
- CTP + 2-C-methyl-D-erythritol4-phosphate <-> PPi + 4--cytidine5-diphospho-2-C-methyl-D-erythritol in the cytosol. CTP: 2-C-Methyl-D-erythritol 4-phosphate cytidylyltransferase (EC 2.7.7.60), no gene assigned.
- ATP + 4--cytidine5-diphospho-2-C-methyl-D-erythritol <-> ADP + 2-phospho-4--cytidine5-diphospho-2-C-methyl-D-erythritol in the cytosol. ATP: 4-(Cytidine 5'-diphospho)-2-C-methyl-D-erythritol (EC 2.7.1.148), no gene assigned.
- CMP + 2-C-methyl-D-erythritol2-4-cyclodiphosphate -> 2-phospho-4--cytidine5-diphospho-2-C-methyl-D-erythritol in the cytosol. 2-Phospho-4-(cytidine 5'-diphospho)-2-C-methyl-D-erythritol (EC 4.6.1.12), no gene assigned.
- NADP + 2-C-methyl-D-erythritol4-phosphate <-> NADPH + H+ + 1-deoxy-D-xylulose5-phosphate in the cytosol. 1-Deoxy-D-xylulose-5-phosphate isomeroreductase (EC 1.1.1.267), no gene assigned.
- 2-C-methyl-D-erythritol2-4-cyclodiphosphate + 2 Reducedferredoxin <-> H2O + 1-Hydroxy-2-methyl-2-butenyl 4-diphosphate + 2 Oxidizedferredoxin in the cytosol. (E)-4-hydroxy-3-methylbut-2-en-1-yl-diphosphate:oxidized ferredoxinoxidoreductase (hydrating) (EC 1.17.7.1), no gene assigned.
- NADPH + H+ + 1-Hydroxy-2-methyl-2-butenyl 4-diphosphate -> H2O + NADP + Isopentenyldiphosphate in the cytosol. isopentenyl-diphosphate:NAD(P)+ oxidoreductase (EC 1.17.1.2), no gene assigned.
- NADH + H+ + 1-Hydroxy-2-methyl-2-butenyl 4-diphosphate -> H2O + NAD + DMAPP in the cytosol. 1-hydroxy-2-methyl-2-(E)-butenyl 4-diphosphate reductase (dmpp) (EC 1.17.1.2), no gene assigned.

Subsystem: Terpenoid backbone biosynthesis